CL_bin_8_pep (JianfengLiu1/Biohydrogen_GEMs_iMeta): Aromatic Compound degradation
Organism: an organism or community that the file does not name
5 reactions.
The model file names no subsystems; reactions are grouped by the subsystem or pathway that their identifiers have in BiGG, VMH, KEGG or MetaCyc, so a group may be only a fragment of its pathway.

1. Benzoate CoA ligase, EC 6.2.1.25
   ATP + Benzoate + Coenzyme A + 4 H+ => AMP + Benzoyl-CoA + Diphosphate  (cytosol)

2. Benzoylsuccinyl-CoA thiolase
   Coenzyme A + 4 H+ + O-Succinylbenzoyl-CoA <=> Benzoyl-CoA + Succinyl-CoA  (cytosol)

3. Succinyl:4-hydroxybenzoate CoA transferase
   4-Hydroxybenzoate + Succinyl-CoA <=> 4 hydroxybenoyl CoA + Succinate  (cytosol)

4. 4-hydroxybenzoylCoA reducatse
   4 hydroxybenoyl CoA + Ferredoxin (reduced form 4:2) + 6 H+ => Ferredoxin (oxidized form 4:2) + Benzoyl-CoA + H2O  (cytosol)

5. 4-hydroxybenzaldehyde dehydrogenase, EC 1.2.1.28, 1.2.1.64
   4-Hydroxybenzaldehyde + H2O + Nicotinamide adenine dinucleotide => 4-Hydroxybenzoate + 2 H+ + Nicotinamide adenine dinucleotide - reduced  (cytosol)